beta-Alanine metabolism in Acinetobacter baumannii AYE
Subsystem of abamodel (karthik1290/Metrec), a genome-scale metabolic model of Acinetobacter baumannii AYE. It holds 5 reactions and 8 genes.

reaction | equation | compartment | EC | gene rule | PMID
R569: copper amine oxidase precursor (tyramineoxidase) (2-phenylethylamine oxidase) | Oxygen + 1,3-Diaminopropane; Trimethylenediamine; 1,3-Propanediamine; Propane-1,3-diamine <-> NH3 + H2O2 + 3-Aminopropanal; beta-Aminopropion aldehyde | cytoplasm or cytosol | 1.4.3.21 | ABAYE1710 | -
R568: aldehyde dehydrogenase (NAD+) | NAD+; Nicotinamide adenine dinucleotide + 3-Aminopropanal; beta-Aminopropion aldehyde -> NADH + beta-Alanine | cytoplasm or cytosol | 1.2.1.3 | ABAYE1028 or ABAYE1460 or ABAYE2333 or ABAYE2837 | -
R570: omega-amino acid--pyruvate aminotransferase(omega-APT) (beta-alanine--pyruvateaminotransferase) | 3-Oxopropanoate; Malonate semialdehyde + L-Alanine <-> Pyruvate + beta-Alanine | cytoplasm or cytosol | 2.6.1.18 | ABAYE1295 | -
R571: 4-aminobutyrate aminotransferase, PLP-dependent | 2-Oxoglutarate + beta-Alanine <-> L-Glutamate + all-trans-Octaprenyl diphosphate | cytoplasm or cytosol | 2.6.1.19 | ABAYE0209 | -
R572: aspartate 1-decarboxylase precursor | L-Aspartate -> CO2 + beta-Alanine | cytoplasm or cytosol | 4.1.1.11 | ABAYE2984 | -